Transport, Outer Membrane in Acholeplasma axanthum ATCC 25176
Subsystem of EMBL GEMs Acholeplasma axanthum ATCC 25176, a genome-scale metabolic model of Acholeplasma axanthum ATCC 25176. It holds 3 reactions and 1 gene.
The model file names no subsystems; reactions are grouped by the subsystem or pathway that their identifiers have in BiGG, VMH, KEGG or MetaCyc, so a group may be only a fragment of its pathway.

1. Fe-enterobactin transport via ton system (extracellular) (FEENTERtonex)
   Fe-enterobactin [extracellular space] + H+ [periplasm] => H+ [cytosol] + Fe-enterobactin [periplasm]

2. 4-hydroxyphenylacetate transport via diffusion (extracellular to periplasm) (HPAtex)
   4-Hydroxyphenylacetate [extracellular space] <=> 4-Hydroxyphenylacetate [periplasm]
   Genes: WP_026390309.1

3. Salmochelin S4 Fe III transport via ton system extracellular (SALCHS4FEtonex)
   H+ [periplasm] + Salmochelin-S4-Fe-III [extracellular space] => H+ [cytosol] + Salmochelin-S4-Fe-III [periplasm]